AGORA2 Streptococcus mutans TCI 30: Tetrahydrobiopterin metabolism
Organism: Streptococcus mutans TCI 30
3 reactions and 3 genes.

1. 6, 7-Dihydropteridine Reductase (DHPR), EC 1.5.1.34
   6,7-dihydrobiopterin + H+ + NADH → NAD+ + 5,6,7,8-tetrahydrobiopterin  (cytosol)
   Genes: KCK_RS0105605 or KCK_RS0107135

2. GTP Cyclohydrolase I (GTPCI), EC 3.5.4.16
   GTP + H2O → 7,8-dihydroneopterin 3-triphosphate(4-) + Formate + H+  (cytosol)
   Genes: KCK_RS0104320

3. NADPH:6, 7-Dihydropteridine Oxidoreductase Ec:1.5.1.34 (r0398)
   6,7-dihydrobiopterin + H+ + NADPH → NADP+ + 5,6,7,8-tetrahydrobiopterin  (cytosol)
   Genes: KCK_RS0105605 or KCK_RS0107135